Urea cycle in Escherichia coli EC4439
Subsystem of AGORA2 Escherichia coli EC4439, a genome-scale metabolic model of Escherichia coli EC4439, version 2.01. It holds 9 reactions and 19 genes.

1. N-acetylglutamate synthase (ACGS), EC 2.3.1.1
   Acetyl-CoA + L-glutamate → N-acetyl-L-glutamate(2-) + Coenzyme A + proton  (cytosol)
   Genes: 1005531.3.3449_1.peg

2. Acetylornithine deacetylase, reversible (ACODAr), EC 3.5.1.14, 3.5.1.16
   N(2)-acetyl-L-ornithine + Water ⇌ Acetate + Ornithine  (cytosol)
   Genes: 1005531.3.1704.peg or 1005531.3.2147_10.peg or 1005531.3.3280.peg or 1005531.3.3993.peg

3. Glycine Amidinotransferase, Cytosolic (GLYAMDTRc), EC 2.1.4.1
   L-arginine + Glycine ⇌ guanidinoacetic acid + Ornithine  (cytosol)
   Genes: ECEC4439_RS02990 or ECEC4439_RS10395 or ECEC4439_RS00725 or ECEC4439_RS21045

4. ornithine carbamoyltransferase (OCBT), EC 2.1.3.3
   Carbamoyl phosphate + Ornithine ⇌ L-citrulline + proton + hydrogenphosphate  (cytosol)
   Genes: 1005531.3.5007_21.peg

5. Ornithine Decarboxylase (ORNDC), EC 4.1.1.17
   proton + Ornithine → Carbon dioxide + Putrescine  (cytosol)
   Genes: (ECEC4439_RS07995 or ECEC4439_RS21915 or WP_000839815.1 or WP_001292415.1) or (WP_001120698.1 or ECEC4439_RS08670)

6. Spermidine Synthase (SPMS), EC 2.5.1.16
   S-Adenosylmethioninamine + Putrescine → 5-Methylthioadenosine + proton + Spermidine  (cytosol)
   Genes: ECEC4439_RS24835

7. N-acetyl-g-glutamyl-phosphate reductase (AGPR), EC 1.2.1.38
   2-acetamido-5-oxopentanoate + Nicotinamide adenine dinucleotide phosphate + hydrogenphosphate ⇌ N-acetyl-L-gamma-glutamyl phosphate(3-) + proton + Nicotinamide adenine dinucleotide phosphate - reduced  (cytosol)
   Genes: 1005531.3.4690.peg

8. L-Glutamate 5-Semialdehyde Dehydratase (Spontaneous) (G5SADs)
   L-Glutamate 5-semialdehyde → 1-Pyrroline-5-carboxylate + Water + proton  (cytosol)

9. L-Glutamine:Pyruvate Aminotransferase (r0156), EC 2.6.1.15
   L-glutamine + Pyruvate → 2-oxoglutaramate + L-alanine  (cytosol)
   Genes: WP_000069223.1